Reactions with no subsystem in an organism or community that the file does not name
Subsystem of 700447 (SBRG/Pseudomonas_putida_GEMs), a genome-scale metabolic model of an organism or community that the file does not name. It holds 50 reactions and 50 genes.

reaction | equation | compartment | EC | gene rule | PMID
phosphoadenylyl selenate reductase thioredoxin | 3'-Phosphoadenylylselenate + Reduced thioredoxin → 2 H+ + Adenosine 3',5'-bisphosphate + Selenite + Oxidized thioredoxin | cytosol | 1.8.4.8 | (PP_2328 and PP_5215) or (PP_2328 and PP_5069) or (PP_2328 and PP_0510) | -
oxoglutarate dehydrogenase dihydrolipoamide S succinyltransferase reversible | CoA + S Succinyldihydrolipoamide ⇌ Dihydrolipoamide + Succinyl-CoA | cytosol | 2.3.1.61 | PP_4188 | -
Biomass P putida KT2440 aa DNA RNA ATP murein FA ions | 0.000223 10-Formyltetrahydrofolate [cytosol] + 0.000223 [2Fe-2S] iron-sulfur cluster [cytosol] + 0.000223 [4Fe-4S] iron-sulfur cluster [cytosol] + 0.000223 5-Methyltetrahydrofolate [cytosol] + 0.000279 Acetyl-CoA [cytosol] + 0.598267 L-Alanine [cytosol] + 0.000223 S-Adenosyl-L-methionine [cytosol] + 0.354251 L-Arginine [cytosol] + 0.158931 L-Asparagine [cytosol] + 0.284685 L-Aspartate [cytosol] + 46.9189 ATP [cytosol] + 0.000223 Biotinyl 5 AMP [cytosol] + 0.004226 Calcium [cytosol] + 0.000223 Chorismate [cytosol] + 0.004226 Chloride [cytosol] + 0.000167 CoA [cytosol] + 0.002817 Co2+ [cytosol] + 0.159783 CTP [cytosol] + 0.002817 Copper [cytosol] + 0.055652 L-Cysteine [cytosol] + 0.010804 DATP [cytosol] + 0.01721 DCTP [cytosol] + 0.017423 DGTP [cytosol] + 0.010854 DTTP [cytosol] + 0.000223 FAD [cytosol] + 0.00634 Fe2+ [cytosol] + 0.00634 Iron (Fe3+) [cytosol] + 0.251507 L-Glutamine [cytosol] + 0.301809 L-Glutamate [cytosol] + 0.431309 Glycine [cytosol] + 0.210704 GTP [cytosol] + 41.3974 H2O [cytosol] + 0.000223 Heme O [cytosol] + 0.126289 L-Histidine [cytosol] + 0.244551 L-Isoleucine [cytosol] + 0.158509 Potassium [cytosol] + 0.628769 L-Leucine [cytosol] + 3e-06 Lipoate (protein bound) [cytosol] + 0.180336 L-Lysine [cytosol] + 3.1e-05 Malonyl CoA [cytosol] + 0.122008 L-Methionine [cytosol] + 0.007044 Magnesium [cytosol] + 0.000223 5,10-Methylenetetrahydrofolate [cytosol] + 0.002817 Molybdate [cytosol] + 0.012699 Two disacharide linked murein units, pentapeptide crosslinked tetrapeptide (A2pm->D-ala) (middle of chain) [compartment p] + 0.003522 Sodium [cytosol] + 0.001786 NAD+ [cytosol] + 4.4e-05 NADH [cytosol] + 0.000111 NADP+ [cytosol] + 0.000335 NADPH [cytosol] + 0.010567 Ammonium [cytosol] + 0.002817 Nickel [cytosol] + 0.00858 Phosphatidylethanolamine (dihexadecanoyl, n-C16:0) [cytosol] + 0.042623 Phosphatidylethanolamine (dihexadec-9enoyl, n-C16:1) [cytosol] + 0.002855 Phosphatidylethanolamine (dioctadecanoyl, n-C18:0) [cytosol] + 0.019426 Phosphatidylethanolamine (dioctadec-11-enoyl, n-C18:1) [cytosol] + 0.004743 Phosphatidylglycerol (dihexadecanoyl, n-C16:0) [cytosol] + 0.023561 Phosphatidylglycerol (dihexadec-9-enoyl, n-C16:1) [cytosol] + 0.001578 Phosphatidylglycerol (dioctadecanoyl, n-C18:0) [cytosol] + 0.010738 Phosphatidylglycerol (dioctadec-11-enoyl, n-C18:1) [cytosol] + 0.191038 L-Phenylalanine [cytosol] + 0.000223 Protoheme [cytosol] + 0.011635 Phospho 6 heptosyl 1 3 ethanolaminephosphate 2 phospho 4 heptosyl 1 5 kdo2 lipidA [cytosol] + 0.26328 L-Proline [cytosol] + 0.03327 Putrescine [cytosol] + 0.000223 Pyridoxal 5'-phosphate [cytosol] + 0.000223 Ubiquinol-8 [cytosol] + 0.000223 Riboflavin [cytosol] + 0.301274 L-Serine [cytosol] + 0.000223 Siroheme [cytosol] + 0.003522 Sulfate [cytosol] + 9.8e-05 Succinyl-CoA [cytosol] + 0.000223 5,6,7,8-Tetrahydrofolate [cytosol] + 0.256324 L-Threonine [cytosol] + 0.077592 L-Tryptophan [cytosol] + 0.135921 L-Tyrosine [cytosol] + 5.5e-05 Undecaprenyl diphosphate [cytosol] + 0.143215 UTP [cytosol] + 0.389034 L-Valine [cytosol] + 0.002817 Zinc [cytosol] → 46.7502 ADP [cytosol] + 46.7502 H+ [cytosol] + 46.7467 Phosphate [cytosol] + 0.73868 Diphosphate [cytosol] | several | - | - | -
Biomass P putida KT2440 aa DNA RNA ATP murein FA ions soluble | 0.000223 10-Formyltetrahydrofolate [cytosol] + 0.000223 [2Fe-2S] iron-sulfur cluster [cytosol] + 0.000223 [4Fe-4S] iron-sulfur cluster [cytosol] + 0.000223 5-Methyltetrahydrofolate [cytosol] + 0.000279 Acetyl-CoA [cytosol] + 0.000223 Adenosylcobalamin [cytosol] + 0.598267 L-Alanine [cytosol] + 0.000223 S-Adenosyl-L-methionine [cytosol] + 0.354251 L-Arginine [cytosol] + 0.158931 L-Asparagine [cytosol] + 0.284685 L-Aspartate [cytosol] + 46.9189 ATP [cytosol] + 0.000223 Bis-molybdopterin guanine dinucleotide [cytosol] + 0.000223 Biotinyl 5 AMP [cytosol] + 0.004226 Calcium [cytosol] + 0.000223 Chorismate [cytosol] + 0.004226 Chloride [cytosol] + 1.8e-05 Cardiolipin (tetratetradecanoyl, n-C14:0) [compartment p] + 0.000578 Cardiolipin (tetrahexadecanoyl, n-C16:0) [compartment p] + 0.002873 Cardiolipin (tetrahexadec-9-enoyl, n-C16:1) [compartment p] + 0.000192 Cardiolipin (tetraoctadecanoyl, n-C18:0) [compartment p] + 0.001309 Cardiolipin (tetraoctadec-11-enoyl, n-C18:1) [compartment p] + 0.000167 CoA [cytosol] + 0.002817 Co2+ [cytosol] + 0.00041 Cyclopropane phosphatidylethanolamine (dihexadec-9,10-cyclo-anoyl, n-C16:0 cyclo) [cytosol] + 0.000226 Cyclopropane phosphatidylglycerol (dihexadec-9,10-cyclo-anoyl, n-C16:0 cyclo) [cytosol] + 0.159783 CTP [cytosol] + 0.002817 Copper [cytosol] + 0.055652 L-Cysteine [cytosol] + 0.010804 DATP [cytosol] + 0.01721 DCTP [cytosol] + 0.017423 DGTP [cytosol] + 0.010854 DTTP [cytosol] + 0.000223 FAD [cytosol] + 0.00634 Fe2+ [cytosol] + 0.00634 Iron (Fe3+) [cytosol] + 0.251507 L-Glutamine [cytosol] + 0.301809 L-Glutamate [cytosol] + 0.431309 Glycine [cytosol] + 0.000223 Reduced glutathione [cytosol] + 0.210704 GTP [cytosol] + 41.3974 H2O [cytosol] + 0.000223 Heme O [cytosol] + 0.126289 L-Histidine [cytosol] + 0.244551 L-Isoleucine [cytosol] + 0.158509 Potassium [cytosol] + 0.628769 L-Leucine [cytosol] + 0.000223 Lipoate (protein bound) [cytosol] + 0.008696 Lipopolysacharide LPS from P putida KT2440 [extracellular space] + 0.180336 L-Lysine [cytosol] + 3.1e-05 Malonyl CoA [cytosol] + 0.122008 L-Methionine [cytosol] + 0.007044 Magnesium [cytosol] + 0.000223 5,10-Methylenetetrahydrofolate [cytosol] + 0.002817 Manganese [cytosol] + 0.002817 Molybdate [cytosol] + 0.000223 Molybdopterin guanine dinucleotide [cytosol] + 0.001979 Two linked disacharide tripeptide murein units (uncrosslinked, middle of chain) [compartment p] + 0.000326 Two disacharide linked murein units, tripeptide crosslinked tetrapeptide (A2pm->D-ala) (middle of chain) [compartment p] + 0.007917 Two linked disacharide tetrapeptide murein units (uncrosslinked, middle of chain) [compartment p] + 0.002941 Two disacharide linked murein units, tetrapeptide corsslinked tetrapeptide (A2pm->D-ala) (middle of chain) [compartment p] + 6.6e-05 Three disacharide linked murein units (tetrapeptide crosslinked tetrapeptide (A2pm->D-ala) & tetrapeptide corsslinked tetrapeptide (A2pm->D-ala)) (middle of chain) [compartment p] + 0.003522 Sodium [cytosol] + 0.001786 NAD+ [cytosol] + 4.4e-05 NADH [cytosol] + 0.000111 NADP+ [cytosol] + 0.000335 NADPH [cytosol] + 0.010567 Ammonium [cytosol] + 0.002817 Nickel [cytosol] + 0.000251 Phosphatidylethanolamine (ditetradecanoyl, n-C14:0) [cytosol] + 0.007882 Phosphatidylethanolamine (dihexadecanoyl, n-C16:0) [cytosol] + 0.039155 Phosphatidylethanolamine (dihexadec-9enoyl, n-C16:1) [cytosol] + 0.002622 Phosphatidylethanolamine (dioctadecanoyl, n-C18:0) [cytosol] + 0.017845 Phosphatidylethanolamine (dioctadec-11-enoyl, n-C18:1) [cytosol] + 0.000138 Phosphatidylglycerol (ditetradecanoyl, n-C14:0) [cytosol] + 0.004354 Phosphatidylglycerol (dihexadecanoyl, n-C16:0) [cytosol] + 0.021632 Phosphatidylglycerol (dihexadec-9-enoyl, n-C16:1) [cytosol] + 0.001449 Phosphatidylglycerol (dioctadecanoyl, n-C18:0) [cytosol] + 0.009859 Phosphatidylglycerol (dioctadec-11-enoyl, n-C18:1) [cytosol] + 0.191038 L-Phenylalanine [cytosol] + 0.000223 Protoheme [cytosol] + 0.000223 Reduced pyrroloquinoline-quinone [cytosol] + 0.26328 L-Proline [cytosol] + 0.03327 Putrescine [cytosol] + 0.000223 Pyridoxal 5'-phosphate [cytosol] + 0.000223 Pyoverdine P putida specific [extracellular space] + 0.000223 Ubiquinol-8 [cytosol] + 0.000223 Riboflavin [cytosol] + 0.301274 L-Serine [cytosol] + 0.000223 Siroheme [cytosol] + 0.003522 Sulfate [cytosol] + 9.8e-05 Succinyl-CoA [cytosol] + 0.000223 5,6,7,8-Tetrahydrofolate [cytosol] + 0.000223 Tetrahydromonapterin [cytosol] + 0.000223 Thiamine diphosphate [cytosol] + 0.256324 L-Threonine [cytosol] + 0.077592 L-Tryptophan [cytosol] + 0.135921 L-Tyrosine [cytosol] + 5.5e-05 Undecaprenyl diphosphate [cytosol] + 0.143215 UTP [cytosol] + 0.389034 L-Valine [cytosol] + 0.002817 Zinc [cytosol] → 46.7502 ADP [cytosol] + 46.7502 H+ [cytosol] + 46.7467 Phosphate [cytosol] + 0.73868 Diphosphate [cytosol] | several | - | - | -
catalase periplasm | 2 Hydrogen peroxide → 2 H2O + O2 | compartment p | 1.11.1.6 | PP_0481 | -
Precorrin 3B synthase CobG | 2 H+ + NADH + O2 + Precorrin 3 A → H2O + NAD+ + Precorrin 3B | cytosol | - | PP_4829 | -
D Amino acid dehydrogenase phe D | FAD + H2O + D-phenylalanine → FADH2 + Ammonium + Phenylpyruvate | cytosol | 1.4.99.1 | PP_5270 | -
Dihydromonapterin reductase | Dihydromonapterin + H+ + NADH → NAD+ + Tetrahydromonapterin | cytosol | - | nfnB [PP_2432] | -
3 dehydroquinate dehydratase | 3-Dehydroquinate ⇌ 3-Dehydroshikimate + H2O | cytosol | 4.2.1.10 | PP_0560 | -
DsbCglutathione thiotransferase | Protein disulfide isomerase II (oxidized) + 2 Reduced glutathione → Protein disulfide isomerase II (reduced) + Oxidized glutathione | compartment p | - | PP_1469 | -
DsbD reductase | Fused thiol:disulfide interchange protein (oxidized) + Reduced thioredoxin → Fused thiol:disulfide interchange protein (reduced) + Oxidized thioredoxin | cytosol | - | (PP_0561 and PP_5215) or (PP_0561 and PP_0510) or (PP_0561 and PP_5069) or (PP_4235 and PP_5215) or (PP_4235 and PP_0510) or (PP_4235 and PP_5069) | -
DsbGglutathione thiotransferase | Periplasmic disulfide isomerase/thiol-disulphide oxidase (oxidized) + 2 Reduced glutathione → Periplasmic disulfide isomerase/thiol-disulphide oxidase (reduced) + Oxidized glutathione | compartment p | - | PP_4237 | -
3 hydroxyacyl CoA dehydratase 3 hydroxybutanoyl CoA | (S)-3-Hydroxybutanoyl-CoA ⇌ (R)-3-Hydroxybutyryl-CoA | cytosol | 5.1.2.3 | PP_2136 | -
R hydroxy acyl CoA thioesterase C40 | (R)-3-Hydroxybutyryl-CoA + H2O → (R)-3-Hydroxybutanoate + CoA + H+ | cytosol | - | PP_4762 | -
FMN reductase | FMN + H+ + NADPH ⇌ Reduced FMN + NADP+ | cytosol | - | PP_1638 | -
carboxylic acid dissociation | H+ + Bicarbonate ⇌ Carbonic acid | cytosol | - | PP_s0001 | -
3 hydroxyacyl CoA dehydrogenase 3 oxovaleryl CoA | 3-Hydroxypentoyl-CoA + NAD+ → 3-Ocopentanoyl-CoA + H+ + NADH | cytosol | 1.1.1.35 | PP_2214 or PP_2136 | -
acetyl CoA C acyltransferase 3 oxovaleryl CoA | 3-Ocopentanoyl-CoA + CoA → Acetyl-CoA + Propanoyl-CoA | cytosol | 2.3.1.16 | PP_2137 | -
L_Aminoacid acyltransferase | Acetyl-CoA + Methionine sulfoximine → N Acetylmethionine sulfoximine + CoA + H+ | cytosol | - | PP_4846 | -
hydroxyisourate hydrolase | 5-Hydroxyisourate + H2O ⇌ 5-Hydroxy-2-oxo-4-ureido-2,5-dihydro-1H-imidazole-5-carboxylate | cytosol | - | PP_4285 | -
3 ketoacyl CoA thiolase | 3-Oxohexanoyl-CoA + CoA → Acetyl-CoA + Butanoyl-CoA | cytosol | 2.3.1.16 | PP_2137 | -
3 ketoacyl CoA thiolase | 3-Oxooctanoyl-CoA + CoA → Acetyl-CoA + Hexanoyl-CoA (n-C6:0CoA) | cytosol | 2.3.1.16 | PP_2137 | -
3 ketoacyl CoA thiolase | 3-Oxodecanoyl-CoA + CoA → Acetyl-CoA + Octanoyl-CoA (n-C8:0CoA) | cytosol | 2.3.1.16 | PP_2137 | -
3 ketoacyl CoA thiolase | 3-Oxododecanoyl-CoA + CoA → Acetyl-CoA + Decanoyl-CoA (n-C10:0CoA) | cytosol | 2.3.1.16 | PP_2137 | -
3 ketoacyl CoA thiolase | 3-Oxotetradecanoyl-CoA + CoA → Acetyl-CoA + Dodecanoyl-CoA (n-C12:0CoA) | cytosol | 2.3.1.16 | PP_2137 | -
3 ketoacyl CoA thiolase | 3-Oxohexadecanoyl-CoA + CoA → Acetyl-CoA + Tetradecanoyl-CoA (n-C14:0CoA) | cytosol | 2.3.1.16 | PP_2137 | -
leucine dehydrogenase | H2O + L-Leucine + NAD+ ⇌ 4-Methyl-2-oxopentanoate + H+ + NADH + Ammonium | cytosol | 1.4.1.9 | PP_4617 | -
maltokinase | ATP + Maltose → ADP + H+ + Alpha-maltose 1-phosphate | cytosol | - | PP_4059 | -
NADH peroxidase | Hydrogen peroxide + H+ + NADH → 2 H2O + NAD+ | cytosol | 1.11.1.1 | PP_2439 and PP_2440 | -
2 oxopent 4 enoate hydratase m xylene | 2-Hydroxy-2,4-pentadienoate + H2O → 4 Hydroxy 2 oxovalerate | cytosol | 4.2.1.80 | pWW0_094 | -
4 hydroxy 2 oxopentanoate aldolase m xylene | 4 Hydroxy 2 oxovalerate → Acetaldehyde + Pyruvate | cytosol | - | pWW0_092 | -
L allo Threonine Aldolase | L-Allo-threonine ⇌ Acetaldehyde + Glycine | cytosol | 4.1.2.5 | PP_0321 | -
Rubredoxin oxidoreductase reversible | NADH + 2 Rubredoxin oxidized ⇌ H+ + NAD+ + 2 Rubredoxin reduced | cytosol | - | PP_5315 and PP_5314 | -
Choline_phosphate phosphatase | Choline phosphate + H2O → Choline + Phosphate | cytosol | - | PP_5130 | -
Ethanolamine_phosphate phosphatase | Ethanolamine phosphate + H2O → Ethanolamine + Phosphate | cytosol | - | PP_5130 | -
Malonyl-ACP transferase | Acetyl-ACP + Malonate → Acetate + Malonyl-[acyl-carrier protein] | cytosol | 2.3.1.187 | KPN_01563 | -
Sulfurtransferase (thiosulfate) | Cyanide ion + Thiosulfate → Sulfite + Thiocyanate | cytosol | - | 31800_03200 or 12633_00434 or 12633_01328 or 12633_05174 | -
CARBOXYMETHYLENEBUTENOLIDASE-RXN | 4-carboxylatomethylenebut-2-en-4-olide + H2O → H+ + Maleylacetate | cytosol | - | 31800_02671 or 31800_02958 | -
S-(hydroxymethyl)glutathione dehydrogenase Methane metabolism EC:1.1.1.284 | S-(hydroxymethyl)glutathione(1-) + NAD+ → S-Formylglutathione + H+ + NADH | cytosol | - | 12633_01186 | -
Glucose 1-dehydrogenase (NADPH) | D-Glucose + NADP+ → D-Glucono-1,5-lactone + H+ + NADPH | cytosol | - | 12633_03071 | -
8-oxo-dGTP diphosphohydrolase | 8-oxo-dGTP + H2O → 8-oxo-dGMP + H+ + Diphosphate | cytosol | - | 12633_04365 | -
Tryptophan synthase | Indole + L-Serine → H2O + L-Tryptophan | cytosol | - | 12633_00074 | -
L-ARABINOSE-1-DEHYDROGENASE-RXN | L-arabinono-1,4-lactone + H+ + NADH → L-Arabinose + NAD+ | cytosol | - | a700447_03382 | -
L-arabino-1,4-lactonase | L-arabinono-1,4-lactone + H2O → L-arabinate + H+ | cytosol | - | a700447_02470 | -
L-arabinate dehydratase | L-arabinate → 2-dehydro-3-deoxy L-arabinate + H2O | cytosol | - | a700447_04370 | -
2-dehydro-3-deoxy L-arabinate aldolase | 2-dehydro-3-deoxy L-arabinate → Glycolaldehyde + Pyruvate | cytosol | - | a700447_04368 | -
phosphoadenylyl selenate reductase glutaredoxin | 3'-Phosphoadenylylselenate + Glutaredoxin (reduced) → Glutaredoxin (oxidized) + 2 H+ + Adenosine 3',5'-bisphosphate + Selenite | cytosol | 1.8.4.8 | PP_2328 and PP_5054 | -
glutaredoxin reductase | Glutaredoxin (oxidized) + 2 Reduced glutathione → Glutaredoxin (reduced) + Oxidized glutathione | cytosol | 1.8.4.2 | PP_5054 | -
glutamate dehydrogenase NAD | L-Glutamate + H2O + NAD+ ⇌ 2-Oxoglutarate + H+ + NADH + Ammonium | cytosol | 1.4.1.2 | PP_2080 | -
prephenate transaminase | L-Arogenate + 2-Oxoglutarate ⇌ L-Glutamate + H+ + Prephenate | cytosol | 2.6.1.57 | PP_1972 | -